Fatty Acid Degradation in an organism or community that the file does not name
Subsystem of GSMM_BcAH187_C3 (1) (jplfaria/play), a genome-scale metabolic model of an organism or community that the file does not name. It holds 4 reactions and 9 genes.
The model file names no subsystems; reactions are grouped by the subsystem or pathway that their identifiers have in BiGG, VMH, KEGG or MetaCyc, so a group may be only a fragment of its pathway.

1. Acyl-CoA dehydrogenase (butanoyl-CoA), EC 1.3.99.2
   Crotonoyl-CoA + H+ + NADH -> Butanoyl-CoA + NAD+  (cytosol)
   Genes: G_WP_000397274_1 or G_WP_000416296_1 or G_WP_000545533_1 or G_WP_001011168_1 or G_WP_001218387_1

2. Acyl-CoA dehydrogenase (hexanoyl-CoA), EC 1.3.1.44
   H+ + Trans-Hex-2-enoyl-CoA + NADH -> Hexanoyl-CoA (n-C6:0CoA) + NAD+  (cytosol)
   Genes: G_WP_000545533_1 or G_WP_001011168_1

3. Fatty acid  CoA ligase  tetradecanoate
   ATP + CoA + Tetradecanoate (n-C14:0) -> AMP + Diphosphate + Tetradecanoyl-CoA (n-C14:0CoA)  (cytosol)
   Genes: G_WP_000281994_1 or G_WP_000414713_1 or G_WP_000513146_1 or G_WP_001055180_1

4. Fatty acid  CoA ligase  octadecanoate, EC 6.2.1.3
   ATP + CoA + Octadecanoate (n-C18:0) -> AMP + Diphosphate + Stearyl CoA n C180CoA  (cytosol)
   Genes: G_WP_000281994_1 or G_WP_000414713_1 or G_WP_000513146_1 or G_WP_001055180_1